GCA_000026225.1 (dienerlab/2026_strain_course): uracil degradation I (reductive)
Organism: an organism or community that the file does not name
8 reactions and 3 genes.

reaction | equation | compartment | EC | gene rule | PMID
N-Carbamoyl-beta-alanine amidohydrolase | H2O + 2 H+ + 3-Ureidopropanoate => CO2 + NH3 + beta-Alanine | cytosol | 3.5.1.6 | CU928158_2_228 | -
5,6-Dihydrouracil:NADP+ oxidoreductase | NADP + Hydrouracil <=> H+ + NADPH + Uracil | cytosol | 1.3.1.2 | CU928158_2_3035 or CU928158_2_652 | -
5,6-Dihydrothymine:NADP+ oxidoreductase | NADP + Dihydrothymine <=> H+ + NADPH + Thymine | cytosol | 1.3.1.2 | CU928158_2_3035 or CU928158_2_652 | -
3-Ureidoisobutyrate amidohydrolase | H2O + 2 H+ + 3-Ureidoisobutyrate => CO2 + NH3 + 3-Aminoisobutanoate | cytosol | 3.5.1.6 | CU928158_2_228 | -
5,6-dihydro-5-fluorouracil:NADP+ 5-oxidoreductase | H+ + NADPH + 5-FU <=> NADP + 5-Fluorodihydrouracil | cytosol | 1.3.1.2 | CU928158_2_3035 or CU928158_2_652 | -
alpha-fluoro-beta-ureidopropionic acid amidohydrolase | H2O + 2 H+ + 2-Fluoro-3-ureidopropionic acid => CO2 + NH3 + alpha-Fluoro-beta-alanine | cytosol | 3.5.1.6 | CU928158_2_228 | -
3-Ureidoisobutyrate amidohydrolase | H2O + 2 H+ + 3-Ureidoisobutyrate => CO2 + NH3 + D-3-Amino-isobutanoate | cytosol | 3.5.1.6 | CU928158_2_228 | -
3-Ureidoisobutyrate amidohydrolase | H2O + 2 H+ + 3-Ureidoisobutyrate => CO2 + NH3 + L-3-Amino-isobutyrate | cytosol | 3.5.1.6 | CU928158_2_228 | -

Genes: CU928158_2_228, CU928158_2_3035, CU928158_2_652